78346.15 (emmamglass/ProbioticsAndWomensHealth): Glyoxylate and dicarboxylate metabolism
Organism: Bifidobacterium ruminantium
6 reactions and 8 genes.
The model file names no subsystems; reactions are grouped by the subsystem or pathway that their identifiers have in BiGG, VMH, KEGG or MetaCyc, so a group may be only a fragment of its pathway.
Gene identifiers with a prefix, such as cgy:CGLY_10085, appear to be sequence matches in KEGG and can belong to other species.

reaction | equation | compartment | EC | gene rule | PMID
rxn35247_c: Phosphoglycolate Phosphatase, Glyoxysomal | 2-Phosphoglycolate + H2O → Glycolate + Phosphate | cytosol | 3.1.3.18 | cgy:CGLY_10085 or bad:BAD_0820 | -
rxn32871_c: Glyoxylate Reductase (Nadp+) | NADP + Glycolate ⇌ Glyoxalate + NADPH + H+ | cytosol | 1.1.1.26, 1.1.1.79 | halu:HUG12_08345 | -
rxn34300_c: Glycolate dehydrogenase (NAD) | NAD + Glycolate ⇌ NADH + Glyoxalate + H+ | cytosol | 1.1.1.26, 1.1.1.29, 1.1.99.14 | kro:BVG79_p1000110 | -
rxn32194_c: Formyltetrahydrofolate Hydrolase | H2O + 10-Formyltetrahydrofolate ⇌ Formate + H+ + Tetrahydrofolate | cytosol | 3.5.1.10 | phm:PSMK_05420 | -
rxn19763_c: Aminomethyltransferase | NAD + Glycine + Tetrahydrofolate ⇌ 5-10-Methylenetetrahydrofolate + NADH + CO2 + NH3 | cytosol | 1.4.4.2, 1.8.1.4, 2.1.2.10 | badl:BADO_1383 or bado:BBMN23_1084 | -
rxn01305_c: 1,2-Ethanediol:Nad+ Oxidoreductase | 1,2-Ethanediol + NAD ⇌ NADH + H+ + Glycolaldehyde | cytosol | 1.1.1.77 | bad:BAD_0403 | -

Genes: cgy:CGLY_10085, bad:BAD_0820, halu:HUG12_08345, badl:BADO_1383, bado:BBMN23_1084, phm:PSMK_05420, bad:BAD_0403, kro:BVG79_p1000110